KBase model GCF_001267175.1: Amino sugar and nucleotide sugar metabolism
Organism: Thiopseudomonas alkaliphila
7 reactions and 7 genes.
The model file names no subsystems; reactions are grouped by the subsystem or pathway that their identifiers have in BiGG, VMH, KEGG or MetaCyc, so a group may be only a fragment of its pathway.

1. UDP-N-acetylmuramate:NADP+ oxidoreductase (rxn02285_c0), EC 1.1.1.158, 1.3.1.98
   NADP + UDP-MurNAc ⇌ NADPH + H+ + UDP-N-acetylglucosamine enolpyruvate  (cytosol)
   Genes: murB

2. Phosphoenolpyruvate:UDP-N-acetyl-D-glucosamine 1-carboxyvinyl-transferase (rxn00461_c0), EC 2.5.1.7
   UDP-N-acetylglucosamine + Phosphoenolpyruvate ⇌ Phosphate + UDP-N-acetylglucosamine enolpyruvate  (cytosol)
   Genes: murA

3. Acetyl-CoA:D-glucosamine-1-phosphate N-acetyltransferase (rxn03638_c0), EC 2.3.1.157
   Acetyl-CoA + D-Glucosamine1-phosphate → CoA + H+ + N-Acetyl-D-glucosamine1-phosphate  (cytosol)
   Genes: glmU

4. UTP:N-acetyl-alpha-D-glucosamine-1-phosphate uridylyltransferase (rxn00293_c0), EC 2.7.7.23
   UTP + N-Acetyl-D-glucosamine1-phosphate ⇌ PPi + UDP-N-acetylglucosamine  (cytosol)
   Genes: glmU

5. UDP-N-acetyl-D-glucosamine 4-epimerase (rxn00295_c0), EC 5.1.3.2, 5.1.3.7
   UDP-N-acetylglucosamine ⇌ UDP-N-acetyl-D-galactosamine  (cytosol)
   Genes: AKN87_RS11375 and AKN87_RS09725

6. D-Glucosamine 1-phosphate 1,6-phosphomutase (rxn01485_c0), EC 5.4.2.10
   D-Glucosamine1-phosphate ⇌ D-Glucosamine phosphate  (cytosol)
   Genes: glmM

7. D-glucosamine-6-phosphate aminohydrolase (ketol isomerizing) (rxn00552_c0), EC 3.5.99.6
   H2O + D-Glucosamine phosphate → NH3 + D-fructose-6-phosphate  (cytosol)
   Genes: nagB

Genes: AKN87_RS11375, AKN87_RS09725, nagB, murB, murA, glmU, glmM